Pathway: Aminobenzoate degradation - Sphingobacterium sp. CZ-2
KEGG pathway sphz00627
Organism: Sphingobacterium sp. CZ-2 (Prokaryotes > Bacteria > Bacteroidota > Sphingobacterium)
Projected from a reference pathway through KEGG orthologs, so not all of it need apply to this organism.
Class: Metabolism > Xenobiotics biodegradation and metabolism

Reactions
  Benzoyl phosphate => Benzoate. Benzoyl phosphate + H2O <=> Benzoate + Orthophosphate (R01421, EC 3.6.1.7). Catalysed by acylphosphatase: E3D81_14935.
  Phenol => 4-Hydroxybenzoate. 4-Hydroxybenzoate <=> Phenol + CO2 (R01238, EC 4.1.1.61). Catalysed by flavin prenyltransferase: E3D81_12835.

Other genes on the map
  E3D81_00020: enoyl-CoA hydratase/isomerase family protein [K18383; EC 4.1.2.61]
